Purine metabolism in Staphylococcus hominis
Subsystem of 1290.0 (lanl/friendlyNets), a genome-scale metabolic model of Staphylococcus hominis. It holds 70 reactions and 61 genes.
The model file names no subsystems; reactions are grouped by the subsystem or pathway that their identifiers have in BiGG, VMH, KEGG or MetaCyc, so a group may be only a fragment of its pathway.

- XTP + H2O → XMP + PPi + 2 H+ in the cytosol. XTP pyrophosphohydrolase (EC 3.6.1.-, 3.6.1.19, 3.6.1.66), encoded by QKW67458.1.
- H2O + ATP + L-Glutamine + XMP → PPi + AMP + L-Glutamate + 3 H+ + GMP in the cytosol. Xanthosine-5'-phosphate:L-glutamine amido-ligase (AMP-forming) (EC 6.3.5.2), encoded by QKW68048.1 or QKW68048.1.
- GMP + NADPH + 2 H+ → NADP + NH3 + IMP in the cytosol. inosine-5'-phosphate:NADP+ oxidoreductase (aminating) (EC 1.6.6.8, 1.7.1.7), encoded by QKW67299.1.
- GTP + L-Aspartate + IMP → Phosphate + GDP + 2 H+ + Adenylosuccinate in the cytosol. IMP:L-aspartate ligase (GDP-forming) (EC 6.3.4.4), encoded by QKW68113.1.
- Adenylosuccinate ⇌ Fumarate + AMP in the cytosol. N6-(1,2-dicarboxyethyl)AMP AMP-lyase (fumarate-forming) (EC 4.3.2.2), encoded by QKW66847.1 or QKW66847.1.
- SAICAR ⇌ H+ + Fumarate + AICAR in the cytosol. 1-(5'-Phosphoribosyl)-5-amino-4-(N-succinocarboxamide)-imidazole AMP-lyase (EC 4.3.2.2), encoded by QKW66847.1.
- AICAR + PPi + H+ ⇌ 5-Amino-4-imidazolecarboxyamide + PRPP in the cytosol. 1-(5'-Phosphoribosyl)-5-amino-4-imidazolecarboxamide:pyrophosphate phosphoribosyltransferase (EC 2.4.2.7), encoded by QKW67054.1.
- PRPP + HYXN → IMP + PPi + H+ in the cytosol. IMP:diphosphate phospho-D-ribosyltransferase (EC 2.4.2.8), encoded by QKW67994.1.
- H2O + IMP → Phosphate + Inosine in the cytosol. Inosine 5'-monophosphate phosphohydrolase (EC 3.1.3.5, 3.1.3.99), encoded by QKW66433.1.
- Phosphate + Inosine ⇌ Ribose 1-phosphate + HYXN in the cytosol. inosine:phosphate alpha-D-ribosyltransferase (EC 2.4.2.1, 2.4.2.15), encoded by QKW66725.1.
- H2O + Inosine ⇌ D-Ribose + HYXN in the cytosol. Inosine ribohydrolase (EC 3.2.2.1, 3.2.2.2, 3.2.2.8), encoded by QKW67541.1.
- H2O + Adenosine ⇌ D-Ribose + Adenine in the cytosol. Adenosine ribohydrolase (EC 3.2.2.1, 3.2.2.7, 3.2.2.8), encoded by QKW67541.1.
- Xanthosine + H2O ⇌ XAN + D-Ribose in the cytosol. Xanthosine ribohydrolase (EC 3.2.2.1, 3.2.2.8), encoded by QKW67541.1.
- H2O + Guanosine ⇌ D-Ribose + Guanine in the cytosol. Guanosine ribohydrolase (EC 3.2.2.1, 3.2.2.8), encoded by QKW67541.1.
- Phosphate + Guanosine ⇌ Guanine + Ribose 1-phosphate in the cytosol. guanosine:phosphate alpha-D-ribosyltransferase (EC 2.4.2.1, 2.4.2.15), encoded by QKW66725.1.
- PRPP + Guanine → PPi + H+ + GMP in the cytosol. GMP:diphosphate 5-phospho-alpha-D-ribosyltransferase (EC 2.4.2.22, 2.4.2.7, 2.4.2.8), encoded by QKW67994.1.
- H2O + GMP → Guanosine + Phosphate in the cytosol. Guanosine 5'-monophosphate phosphohydrolase (EC 3.1.3.5), encoded by QKW66433.1.
- ATP + H+ + GMP ⇌ ADP + GDP in the cytosol. ATP:GMP phosphotransferase (EC 2.7.4.8), encoded by QKW67414.1.
- Phosphate + Deoxyguanosine ⇌ Guanine + deoxyribose-1-phosphate in the cytosol. Deoxyguanosine:orthophosphate ribosyltransferase (EC 2.4.2.1, 2.4.2.4), encoded by QKW66725.1.
- Phosphate + Deoxyadenosine ⇌ Adenine + deoxyribose-1-phosphate in the cytosol. Deoxyadenosine:orthophosphate ribosyltransferase (EC 2.4.2.1), encoded by QKW66725.1.
- PRPP + Adenine → PPi + AMP + H+ in the cytosol. AMP:diphosphate phospho-D-ribosyltransferase (EC 2.4.2.7, 2.4.2.8), encoded by QKW67054.1.
- Phosphate + Adenosine ⇌ Adenine + Ribose 1-phosphate in the cytosol. Adenosine:phosphate alpha-D-ribosyltransferase (EC 2.4.2.1), encoded by QKW66725.1.
- Phosphate + Xanthosine ⇌ XAN + Ribose 1-phosphate in the cytosol. Xanthosine:orthophosphate ribosyltransferase (EC 2.4.2.-, 2.4.2.1), encoded by QKW66725.1.
- PRPP + XAN → PPi + H+ + XMP in the cytosol. XMP:pyrophosphate phosphoribosyltransferase (EC 2.4.2.22, 2.4.2.8), encoded by QKW68051.1.
- H2O + XMP → Phosphate + Xanthosine in the cytosol. Xanthosine 5'-phosphate phosphohydrolase (EC 3.1.3.5), encoded by QKW66433.1.
- H2O + NAD + IMP ⇌ NADH + H+ + XMP in the cytosol. IMP:NAD+ oxidoreductase (EC 1.1.1.205), encoded by QKW68049.1.
- Phosphate + Deoxyinosine ⇌ HYXN + deoxyribose-1-phosphate in the cytosol. Deoxyinosine:orthophosphate ribosyltransferase (EC 2.4.2.1, 2.4.2.4), encoded by QKW66725.1.
- H2O + IMP ⇌ FAICAR in the cytosol. IMP 1,2-hydrolase (decyclizing) (EC 2.1.2.3, 3.5.4.10), encoded by QKW67524.1.
- 10-Formyltetrahydrofolate + AICAR ⇌ Tetrahydrofolate + FAICAR in the cytosol. 10-Formyltetrahydrofolate:5'-phosphoribosyl-5-amino-4-imidazolecarboxamide formyltransferase (EC 2.1.2.3), encoded by QKW67524.1.
- 10-Formyltetrahydrofolate + GAR ⇌ H+ + Tetrahydrofolate + N-Formyl-GAR in the cytosol. 10-Formyltetrahydrofolate:5'-phosphoribosylglycinamide formyltransferase (EC 2.1.2.2), encoded by QKW67525.1.
- H2O + ATP + L-Glutamine + N-Formyl-GAR → ADP + Phosphate + L-Glutamate + H+ + 5'-Phosphoribosylformylglycinamidine in the cytosol. 5'-Phosphoribosylformylglycinamide:L-glutamine amido-ligase (ADP-forming) (EC 6.3.5.3), encoded by QKW67528.1 and QKW67529.1 and QKW67530.1.
- 5'-Phosphoribosylformylglycinamidine + ATP → AIR + ADP + Phosphate + H+ in the cytosol. 2-(Formamido)-N1-(5-phosphoribosyl)acetamidine cyclo-ligase (ADP-forming) (EC 6.3.3.1), encoded by QKW67526.1.
- ATP + H2CO3 + AIR → ADP + Phosphate + H+ + 5-phosphoribosyl-5-carboxyaminoimidazole in the cytosol. 5-amino-1-(5-phospho-D-ribosyl)imidazole:carbon-dioxide ligase (ADP-forming) (EC 6.3.4.18), encoded by QKW67532.1.
- 5-phosphoribosyl-5-carboxyaminoimidazole ⇌ 5'-Phosphoribosyl-4-carboxy-5-aminoimidazole in the cytosol. 5-carboxyamino-1-(5-phospho-D-ribosyl)imidazole carboxymutase (EC 5.4.99.18), encoded by QKW67533.1.
- 5'-Phosphoribosyl-4-carboxy-5-aminoimidazole + ATP + L-Aspartate → SAICAR + ADP + Phosphate + H+ in the cytosol. 1-(5-Phosphoribosyl)-5-amino-4-carboxyimidazole:L-aspartate ligase (ADP-forming) (EC 6.3.2.6), encoded by QKW67531.1.
- H2O + L-Glutamine + PRPP → 5-Phosphoribosylamine + PPi + L-Glutamate + H+ in the cytosol. 5-phosphoribosylamine:diphosphate phospho-alpha-D-ribosyltransferase (glutamate-amidating) (EC 2.4.2.14), encoded by QKW67527.1.
- ATP + Glycine + 5-Phosphoribosylamine → ADP + Phosphate + H+ + GAR in the cytosol. 5-Phospho-D-ribosylamine:glycine ligase (ADP-forming) (EC 6.3.4.13), encoded by QKW67523.1.
- Guanosine 3',5'-bis(diphosphate) + H2O → GDP + PPi in the cytosol. guanosine-3',5'-bis(diphosphate) 3'-diphosphohydrolase (EC 3.1.7.2), encoded by QKW67055.1.
- ATP + AMP + H+ ⇌ 2 ADP in the cytosol. ATP:AMP phosphotransferase (EC 2.7.4.3), encoded by QKW66654.1.
- ATP + GDP ⇌ ADP + GTP in the cytosol. ATP:GDP phosphotransferase (EC 2.7.4.6), encoded by QKW67196.1.
- ATP + IDP ⇌ ADP + ITP in the cytosol. ATP:IDP phosphotransferase (EC 2.7.4.6), encoded by QKW67196.1.
- ITP + H2O → PPi + 2 H+ + IMP in the cytosol. Inosine 5'-triphosphate pyrophosphohydrolase (EC 3.6.1.-, 3.6.1.19, 3.6.1.8), encoded by QKW67458.1.
- ADPribose + H2O → AMP + 2 H+ + ribose-5-phosphate in the cytosol. ADPribose ribophosphohydrolase (EC 3.6.1.-, 3.6.1.13, 3.6.1.21), encoded by QKW67173.1.
- ADP + trdrd → H2O + dADP + trdox in the cytosol. 2'-Deoxyadenosine 5'-diphosphate:oxidized-thioredoxin 2'-oxidoreductase (EC 1.17.4.1), encoded by QKW67787.1 and QKW67789.1 and QKW67788.1.
- ATP + H+ + dAMP ⇌ ADP + dADP in the cytosol. ATP:dAMP phosphotransferase (EC 2.7.4.11, 2.7.4.3), encoded by QKW66654.1.
- Pyruvate + dATP ⇌ Phosphoenolpyruvate + H+ + dADP in the cytosol. dATP:pyruvate 2-O-phosphotransferase (EC 2.7.1.40), encoded by QKW67002.1.
- dGTP + Pyruvate ⇌ dGDP + Phosphoenolpyruvate + H+ in the cytosol. dGTP:pyruvate 2-O-phosphotransferase (EC 2.7.1.40), encoded by QKW67002.1.
- ATP + H+ + dGMP ⇌ ADP + dGDP in the cytosol. ATP:(d)GMP phosphotransferase (EC 2.7.4.12, 2.7.4.8), encoded by QKW67414.1.
- ATP + dGDP ⇌ ADP + dGTP in the cytosol. ATP:dGDP phosphotransferase (EC 2.7.4.6), encoded by QKW67196.1.
- H2O + dGTP → PPi + 2 H+ + dGMP in the cytosol. 2'-Deoxyguanosine 5'-triphosphate diphosphohydrolase (EC 3.6.1.-, 3.6.1.19), encoded by QKW67999.1.
- dGMP + H2O → Deoxyguanosine + Phosphate in the cytosol. 2'-Deoxyguanosine 5'-monophosphate phosphohydrolase (EC 3.1.3.5), encoded by QKW66433.1 or QKW67764.1.
- ATP + Deoxyguanosine → ADP + H+ + dGMP in the cytosol. ATP:deoxyguanosine 5'-phosphotransferase (EC 2.7.1.113), encoded by QKW67923.1 and QKW67924.1.
- ATP + dADP ⇌ ADP + dATP in the cytosol. ATP:dADP phosphotransferase (EC 2.7.4.6), encoded by QKW67196.1.
- Sulfate + ATP → PPi + APS in the cytosol. ATP:sulfate adenylyltransferase (EC 2.7.7.4), encoded by QKW68283.1.
- APS + ATP → 3-phosphoadenylylsulfate + ADP + H+ in the cytosol. ATP:adenylylsulfate 3'-phosphotransferase (EC 2.7.1.25), encoded by QKW66313.1.
- Pyruvate + GTP → GDP + Phosphoenolpyruvate + H+ in the cytosol. GTP:pyruvate 2-O-phosphotransferase (EC 2.7.1.40), encoded by QKW67002.1.
- ATP + GTP → Guanosine 5'-triphosphate,3'-diphosphate + AMP + 2 H+ in the cytosol. ATP:GTP 3'-diphosphotransferase (EC 2.7.6.5), encoded by QKW66419.1 or QKW67637.1 or QKW67055.1.
- ATP → cAMP + PPi + H+ in the cytosol. ATP diphosphate-lyase (cyclizing; 3',5'-cyclic-AMP-forming) (EC 4.6.1.1), encoded by QKW67639.1.
- H2O + 2 H+ + Urea → CO2 + 2 NH3 in the cytosol. Urea amidohydrolase (EC 3.5.1.5), encoded by ((QKW66226.1 or QKW68274.1) and (QKW66227.1 or QKW68275.1) and (QKW66228.1 or QKW68276.1)) or ((QKW66223.1 or QKW68271.1) and (QKW66222.1 or QKW68270.1) and (QKW66224.1 or QKW68272.1) and (QKW66225.1 or QKW68273.1)).
- 2',3'-Cyclic AMP + H2O → 3'-AMP + H+ in the cytosol. 2',3'-Cyclic AMP 3'-nucleotidohydrolase (EC 3.1.4.16), encoded by QKW66243.1.
- 2',3'-Cyclic GMP + H2O → Gp + H+ in the cytosol. 2',3'-Cyclic GMP 3'-nucleotidohydrolase (EC 3.1.4.16), encoded by QKW66243.1.
- H2O + GTP → Phosphate + GDP + H+ in the cytosol. GTP phosphohydrolase (vesicle-releasing) (EC 3.6.1.15, 3.6.1.5, 3.6.5.1), encoded by QKW67403.1.
- H2O + GTP → PPi + 2 H+ + GMP in the cytosol. GTP diphosphohydrolase (diphosphate-forming) (EC 3.6.1.19, 3.6.1.8), encoded by QKW67999.1.
- GDP + trdrd → H2O + dGDP + trdox in the cytosol. 2'-Deoxyguanosine 5'-diphosphate:oxidized-thioredoxin 2'-oxidoreductase (EC 1.17.4.1), encoded by QKW67717.1 or QKW67464.1 or QKW66383.1 or (QKW67787.1 and QKW67789.1 and QKW67788.1).
- ATP + CO2 + NH3 ⇌ ADP + 2 H+ + Carbamoylphosphate in the cytosol. ATP:carbamate phosphotransferase (EC 2.7.2.2), encoded by QKW68245.1.
- H2O + ATP → PPi + AMP + 2 H+ in the cytosol. ATP diphosphohydrolase (diphosphate-forming) (EC 3.6.1.8), encoded by QKW67999.1.
- dITP + H2O → PPi + 2 H+ + dIMP in the cytosol. 2'-Deoxyinosine-5'-triphosphate pyrophosphohydrolase (EC 3.6.1.-, 3.6.1.19), encoded by QKW67458.1.
- 5-Hydroxy-2-oxo-4-ureido-2,5-dihydro-1H-imidazole-5-carboxylate → (R)-Allantoin + CO2 in the cytosol. rxn04457, no gene assigned.
- ATP + Deoxyadenosine → dAMP + ADP + H+ in the cytosol. ATP:deoxyadenosine 5'-phosphotransferase (EC 2.7.1.76), encoded by QKW67923.1 and QKW67924.1.
- H2O + dAMP → Phosphate + Deoxyadenosine in the cytosol. 2'-Deoxyadenosine 5'-monophosphate phosphohydrolase (EC 3.1.3.5), encoded by QKW66433.1.

Genes: QKW67994.1, QKW66725.1, QKW66847.1, QKW67054.1, QKW67458.1, QKW66313.1, QKW67055.1, QKW67299.1, QKW66654.1, QKW66433.1, QKW67002.1, QKW67764.1, QKW68048.1, QKW67923.1, QKW67924.1, QKW67541.1, QKW67527.1, QKW67196.1, QKW68113.1, QKW67414.1, QKW67531.1, QKW68051.1, QKW67524.1, QKW67533.1, QKW67173.1, QKW67523.1, QKW67787.1, QKW67789.1, QKW67788.1, QKW68283.1, QKW66419.1, QKW67637.1, QKW67639.1, QKW66226.1, QKW68274.1, QKW66227.1, QKW68275.1, QKW66228.1, QKW68276.1, QKW66223.1, QKW68271.1, QKW66222.1, QKW68270.1, QKW66224.1, QKW68272.1, QKW66225.1, QKW68273.1, QKW67526.1, QKW66243.1, QKW68049.1, QKW67403.1, QKW67999.1, QKW67528.1, QKW67529.1, QKW67530.1, QKW67717.1, QKW67464.1, QKW66383.1, QKW68245.1, QKW67532.1, QKW67525.1